# Pyruvate metabolism - Limnohabitans sp. DCL3
KEGG pathway lik00620
Organism: Limnohabitans sp. DCL3 (Prokaryotes > Bacteria > Betaproteobacteria > Limnohabitans)
Genes are placed on KEGG's reference pathway by orthology. The organism may not use every step.
Only part of this genome's gene assignments is listed here.
Class: Metabolism > Carbohydrate metabolism

Reactions:
Pyruvate + Thiamin diphosphate => 2-(alpha-Hydroxyethyl)thiamine diphosphate. Pyruvate + Thiamin diphosphate <=> 2-(alpha-Hydroxyethyl)thiamine diphosphate + CO2 (R00014, EC 1.2.4.1). Catalysed by pyruvate dehydrogenase E1 component: aceE (ACHEXK_06850).
2-(alpha-Hydroxyethyl)thiamine diphosphate + Enzyme N6-(lipoyl)lysine <=> [Dihydrolipoyllysine-residue acetyltransferase] S-acetyldihydrolipoyllysine + Thiamin diphosphate (R03270, EC 1.2.4.1). Catalysed by pyruvate dehydrogenase E1 component: aceE.
Enzyme N6-(dihydrolipoyl)lysine <=> Enzyme N6-(lipoyl)lysine. Enzyme N6-(dihydrolipoyl)lysine + NAD+ <=> Enzyme N6-(lipoyl)lysine + NADH + H+ (R07618, EC 1.8.1.4). Catalysed by dihydrolipoyl dehydrogenase: lpdA (ACHEXK_06380), lpdA (ACHEXK_06840).
Phosphoenolpyruvate => Pyruvate. ATP + Pyruvate <=> ADP + Phosphoenolpyruvate (R00200, EC 2.7.1.40). Catalysed by pyruvate kinase: pyk (ACHEXK_00195).
Acetyl-CoA => Malonyl-CoA. ATP + Acetyl-CoA + HCO3- <=> ADP + Orthophosphate + Malonyl-CoA (R00742, EC 6.4.1.2). Catalysed by acetyl-CoA carboxylase, biotin carboxylase subunit: accC (ACHEXK_01715); acetyl-CoA carboxylase carboxyl transferase subunit beta: accD (ACHEXK_03400).
Phosphoenolpyruvate => Pyruvate. Nucleoside triphosphate + Pyruvate <=> NDP + Phosphoenolpyruvate (R02320, EC 2.7.1.40). Catalysed by pyruvate kinase: pyk.
Acetaldehyde <=> Acetate. Acetaldehyde + NADP+ + H2O <=> Acetate + NADPH + H+ (R00711, EC 1.2.1.-). Catalysed by aldehyde dehydrogenase: adh (ACHEXK_13685).
